Fatty acid metabolism - Actinosynnema pretiosum
KEGG pathway apre01212
Organism: Actinosynnema pretiosum (Prokaryotes > Bacteria > Actinomycetota > Actinosynnema)
Projected from a reference pathway through KEGG orthologs, so not all of it need apply to this organism.
Class: Pathway map

## beta-Oxidation (module M00087, complete in this genome)
(1) Palmitoyl-CoA => trans-Hexadec-2-enoyl-CoA. Palmitoyl-CoA + FAD <=> trans-Hexadec-2-enoyl-CoA + FADH2 (R01279, EC 1.3.8.7, 1.3.8.8). Catalysed by acyl-CoA dehydrogenase: CNX65_05255, CNX65_07800, CNX65_16675, CNX65_17570, CNX65_22755, CNX65_23385; long-chain-acyl-CoA dehydrogenase: CNX65_27755.
(2) trans-Hexadec-2-enoyl-CoA <=> (S)-3-Hydroxyhexadecanoyl-CoA. (S)-3-Hydroxyhexadecanoyl-CoA <=> trans-Hexadec-2-enoyl-CoA + H2O (R04738, EC 4.2.1.17). Catalysed by enoyl-CoA hydratase: CNX65_29855, CNX65_32840; 3-hydroxyacyl-CoA dehydrogenase / enoyl-CoA hydratase / 3-hydroxybutyryl-CoA epimerase: CNX65_21880, CNX65_27770.
(3) (S)-3-Hydroxyhexadecanoyl-CoA <=> 3-Oxopalmitoyl-CoA. (S)-3-Hydroxyhexadecanoyl-CoA + NAD+ <=> 3-Oxopalmitoyl-CoA + NADH + H+ (R04737, EC 1.1.1.35). Catalysed by 3-hydroxyacyl-CoA dehydrogenase / enoyl-CoA hydratase / 3-hydroxybutyryl-CoA epimerase: CNX65_21880, CNX65_27770.
(4) 3-Oxopalmitoyl-CoA <=> Tetradecanoyl-CoA + Acetyl-CoA. Tetradecanoyl-CoA + Acetyl-CoA <=> CoA + 3-Oxopalmitoyl-CoA (R03991, EC 2.3.1.16). Catalysed by acetyl-CoA acyltransferase: CNX65_07670.
(5) Tetradecanoyl-CoA => trans-Tetradec-2-enoyl-CoA. Tetradecanoyl-CoA + FAD <=> trans-Tetradec-2-enoyl-CoA + FADH2 (R03990, EC 1.3.8.7, 1.3.8.8). Catalysed by acyl-CoA dehydrogenase: CNX65_05255, CNX65_07800, CNX65_16675, CNX65_17570, CNX65_22755, CNX65_23385; long-chain-acyl-CoA dehydrogenase: CNX65_27755.
(6) trans-Tetradec-2-enoyl-CoA <=> (S)-3-Hydroxytetradecanoyl-CoA. (S)-3-Hydroxytetradecanoyl-CoA <=> trans-Tetradec-2-enoyl-CoA + H2O (R04740, EC 4.2.1.17). Catalysed by enoyl-CoA hydratase: CNX65_29855, CNX65_32840; 3-hydroxyacyl-CoA dehydrogenase / enoyl-CoA hydratase / 3-hydroxybutyryl-CoA epimerase: CNX65_21880, CNX65_27770.
(7) (S)-3-Hydroxytetradecanoyl-CoA <=> 3-Oxotetradecanoyl-CoA. (S)-3-Hydroxytetradecanoyl-CoA + NAD+ <=> 3-Oxotetradecanoyl-CoA + NADH (R04739, EC 1.1.1.35). Catalysed by 3-hydroxyacyl-CoA dehydrogenase / enoyl-CoA hydratase / 3-hydroxybutyryl-CoA epimerase: CNX65_21880, CNX65_27770.
(8) 3-Oxotetradecanoyl-CoA <=> Lauroyl-CoA + Acetyl-CoA. Lauroyl-CoA + Acetyl-CoA <=> CoA + 3-Oxotetradecanoyl-CoA (R03858, EC 2.3.1.16). Catalysed by acetyl-CoA acyltransferase: CNX65_07670.
(9) Lauroyl-CoA => 2-trans-Dodecenoyl-CoA. Lauroyl-CoA + FAD <=> 2-trans-Dodecenoyl-CoA + FADH2 (R03857, EC 1.3.8.7, 1.3.8.8). Catalysed by acyl-CoA dehydrogenase: CNX65_05255, CNX65_07800, CNX65_16675, CNX65_17570, CNX65_22755, CNX65_23385; long-chain-acyl-CoA dehydrogenase: CNX65_27755.
(10) 2-trans-Dodecenoyl-CoA <=> (S)-3-Hydroxydodecanoyl-CoA. (S)-3-Hydroxydodecanoyl-CoA <=> 2-trans-Dodecenoyl-CoA + H2O (R04170, EC 4.2.1.17). Catalysed by enoyl-CoA hydratase: CNX65_29855, CNX65_32840; 3-hydroxyacyl-CoA dehydrogenase / enoyl-CoA hydratase / 3-hydroxybutyryl-CoA epimerase: CNX65_21880, CNX65_27770.
(11) (S)-3-Hydroxydodecanoyl-CoA <=> 3-Oxododecanoyl-CoA. (S)-3-Hydroxydodecanoyl-CoA + NAD+ <=> 3-Oxododecanoyl-CoA + NADH + H+ (R04741, EC 1.1.1.35). Catalysed by 3-hydroxyacyl-CoA dehydrogenase / enoyl-CoA hydratase / 3-hydroxybutyryl-CoA epimerase: CNX65_21880, CNX65_27770.
(12) 3-Oxododecanoyl-CoA <=> Decanoyl-CoA + Acetyl-CoA. Decanoyl-CoA + Acetyl-CoA <=> CoA + 3-Oxododecanoyl-CoA (R04742, EC 2.3.1.16). Catalysed by acetyl-CoA acyltransferase: CNX65_07670.
(13) Decanoyl-CoA => trans-Dec-2-enoyl-CoA. Decanoyl-CoA + FAD <=> trans-Dec-2-enoyl-CoA + FADH2 (R04754, EC 1.3.8.7, 1.3.8.8). Catalysed by acyl-CoA dehydrogenase: CNX65_05255, CNX65_07800, CNX65_16675, CNX65_17570, CNX65_22755, CNX65_23385; long-chain-acyl-CoA dehydrogenase: CNX65_27755.
(14) trans-Dec-2-enoyl-CoA <=> (S)-Hydroxydecanoyl-CoA. (S)-Hydroxydecanoyl-CoA <=> trans-Dec-2-enoyl-CoA + H2O (R04744, EC 4.2.1.17). Catalysed by enoyl-CoA hydratase: CNX65_29855, CNX65_32840; 3-hydroxyacyl-CoA dehydrogenase / enoyl-CoA hydratase / 3-hydroxybutyryl-CoA epimerase: CNX65_21880, CNX65_27770.
(15) (S)-Hydroxydecanoyl-CoA <=> 3-Oxodecanoyl-CoA. Reaction R04743. No gene is listed for this step.
(16) 3-Oxodecanoyl-CoA <=> Octanoyl-CoA + Acetyl-CoA. Octanoyl-CoA + Acetyl-CoA <=> CoA + 3-Oxodecanoyl-CoA (R03778, EC 2.3.1.16). Catalysed by acetyl-CoA acyltransferase: CNX65_07670.
(17) Octanoyl-CoA => trans-Oct-2-enoyl-CoA. Octanoyl-CoA + FAD <=> trans-Oct-2-enoyl-CoA + FADH2 (R03777, EC 1.3.8.7, 1.3.8.8). Catalysed by acyl-CoA dehydrogenase: CNX65_05255, CNX65_07800, CNX65_16675, CNX65_17570, CNX65_22755, CNX65_23385; long-chain-acyl-CoA dehydrogenase: CNX65_27755.
(18) trans-Oct-2-enoyl-CoA <=> (S)-3-Hydroxyoctanoyl-CoA. (S)-3-Hydroxyoctanoyl-CoA <=> trans-Oct-2-enoyl-CoA + H2O (R04746, EC 4.2.1.17). Catalysed by enoyl-CoA hydratase: CNX65_29855, CNX65_32840; 3-hydroxyacyl-CoA dehydrogenase / enoyl-CoA hydratase / 3-hydroxybutyryl-CoA epimerase: CNX65_21880, CNX65_27770.
(19) (S)-3-Hydroxyoctanoyl-CoA <=> 3-Oxooctanoyl-CoA. (S)-3-Hydroxyoctanoyl-CoA + NAD+ <=> 3-Oxooctanoyl-CoA + NADH + H+ (R04745, EC 1.1.1.35). Catalysed by 3-hydroxyacyl-CoA dehydrogenase / enoyl-CoA hydratase / 3-hydroxybutyryl-CoA epimerase: CNX65_21880, CNX65_27770.
(20) 3-Oxooctanoyl-CoA <=> Hexanoyl-CoA + Acetyl-CoA. Hexanoyl-CoA + Acetyl-CoA <=> CoA + 3-Oxooctanoyl-CoA (R04747, EC 2.3.1.16). Catalysed by acetyl-CoA acyltransferase: CNX65_07670.
(21) Hexanoyl-CoA => trans-Hex-2-enoyl-CoA. Hexanoyl-CoA + FAD <=> trans-Hex-2-enoyl-CoA + FADH2 (R04751, EC 1.3.8.7, 1.3.8.8). Catalysed by acyl-CoA dehydrogenase: CNX65_05255, CNX65_07800, CNX65_16675, CNX65_17570, CNX65_22755, CNX65_23385; long-chain-acyl-CoA dehydrogenase: CNX65_27755.
(22) trans-Hex-2-enoyl-CoA <=> (S)-Hydroxyhexanoyl-CoA. (S)-Hydroxyhexanoyl-CoA <=> trans-Hex-2-enoyl-CoA + H2O (R04749, EC 4.2.1.17). Catalysed by enoyl-CoA hydratase: CNX65_29855, CNX65_32840; 3-hydroxyacyl-CoA dehydrogenase / enoyl-CoA hydratase / 3-hydroxybutyryl-CoA epimerase: CNX65_21880, CNX65_27770.
(23) (S)-Hydroxyhexanoyl-CoA <=> 3-Oxohexanoyl-CoA. (S)-Hydroxyhexanoyl-CoA + NAD+ <=> 3-Oxohexanoyl-CoA + NADH + H+ (R04748, EC 1.1.1.35). Catalysed by 3-hydroxyacyl-CoA dehydrogenase / enoyl-CoA hydratase / 3-hydroxybutyryl-CoA epimerase: CNX65_21880, CNX65_27770.
(24) 3-Oxohexanoyl-CoA <=> Butanoyl-CoA + Acetyl-CoA. Acetyl-CoA + Butanoyl-CoA <=> CoA + 3-Oxohexanoyl-CoA (R01177, EC 2.3.1.16, 2.3.1.9). Catalysed by acetyl-CoA C-acetyltransferase: CNX65_03490, CNX65_21875, CNX65_27765, CNX65_30035, CNX65_34465; acetyl-CoA acyltransferase: CNX65_07670.
(25) Butanoyl-CoA <=> Crotonoyl-CoA. Butanoyl-CoA + FAD <=> FADH2 + Crotonoyl-CoA (R01175, EC 1.3.8.7). Catalysed by acyl-CoA dehydrogenase: CNX65_05255, CNX65_07800, CNX65_16675, CNX65_17570, CNX65_22755, CNX65_23385.
(26) Crotonoyl-CoA <=> (S)-3-Hydroxybutanoyl-CoA. (S)-3-Hydroxybutanoyl-CoA <=> Crotonoyl-CoA + H2O (R03026, EC 4.2.1.17). Catalysed by enoyl-CoA hydratase: CNX65_29855, CNX65_32840; 3-hydroxyacyl-CoA dehydrogenase / enoyl-CoA hydratase / 3-hydroxybutyryl-CoA epimerase: CNX65_21880, CNX65_27770.
(27) (S)-3-Hydroxybutanoyl-CoA <=> Acetoacetyl-CoA. (S)-3-Hydroxybutanoyl-CoA + NAD+ <=> Acetoacetyl-CoA + NADH + H+ (R01975, EC 1.1.1.35). Catalysed by 3-hydroxyacyl-CoA dehydrogenase / enoyl-CoA hydratase / 3-hydroxybutyryl-CoA epimerase: CNX65_21880, CNX65_27770.
(28) Acetoacetyl-CoA <=> Acetyl-CoA. 2 Acetyl-CoA <=> CoA + Acetoacetyl-CoA (R00238, EC 2.3.1.16, 2.3.1.9). Catalysed by acetyl-CoA C-acetyltransferase: CNX65_03490, CNX65_21875, CNX65_27765, CNX65_30035, CNX65_34465; acetyl-CoA acyltransferase: CNX65_07670.

## Fatty acid biosynthesis, initiation (module M00082, partly present)
(1) Acetyl-CoA => Malonyl-CoA. ATP + Acetyl-CoA + HCO3- <=> ADP + Orthophosphate + Malonyl-CoA (R00742, EC 6.4.1.2). Catalysed by acetyl-CoA/propionyl-CoA/long-chain acyl-CoA carboxylase, biotin carboxylase, biotin carboxyl carrier protein: CNX65_31415.
(2) Malonyl-CoA => Malonyl-[acyl-carrier protein]. Malonyl-CoA + Acyl-carrier protein <=> CoA + Malonyl-[acyl-carrier protein] (R01626, EC 2.3.1.39). Catalysed by [acyl-carrier-protein] S-malonyltransferase: CNX65_06565, CNX65_13625, CNX65_20580.
(3) From the substrate of step 1: Acetyl-CoA => Acetyl-[acyl-carrier protein]. Reaction R01624. No gene is listed for this step.
(4) Acetyl-[acyl-carrier protein] + Malonyl-[acyl-carrier protein] => Acetoacetyl-[acp]. Acetyl-[acyl-carrier protein] + Malonyl-[acyl-carrier protein] <=> Acetoacetyl-[acp] + CO2 + Acyl-carrier protein (R04355, EC 2.3.1.179). Catalysed by 3-oxoacyl-[acyl-carrier-protein] synthase II: CNX65_06550.
Alternative to steps 3-4: Acetyl-CoA + Malonyl-[acyl-carrier protein] => Acetoacetyl-[acp]. Acetyl-CoA + Malonyl-[acyl-carrier protein] <=> Acetoacetyl-[acp] + CoA + CO2 (R10707, EC 2.3.1.180). Catalysed by 3-oxoacyl-[acyl-carrier-protein] synthase III: CNX65_06560, CNX65_15840, CNX65_15875, CNX65_18370.

## Further reactions
Acetoacetyl-[acp] => (3R)-3-Hydroxybutanoyl-[acyl-carrier protein]. (3R)-3-Hydroxybutanoyl-[acyl-carrier protein] + NADP+ <=> Acetoacetyl-[acp] + NADPH + H+ (R04533, EC 1.1.1.100). Catalysed by 3-oxoacyl-[acyl-carrier protein] reductase: CNX65_07980, CNX65_12195, CNX65_14705, CNX65_15985, CNX65_20595, CNX65_23245, CNX65_28660, CNX65_34470.
Butyryl-[acp] + Malonyl-[acyl-carrier protein] => 3-Oxohexanoyl-[acp]. Butyryl-[acp] + Malonyl-[acyl-carrier protein] <=> 3-Oxohexanoyl-[acp] + CO2 + Acyl-carrier protein (R04952, EC 2.3.1.179). Catalysed by 3-oxoacyl-[acyl-carrier-protein] synthase II: CNX65_06550.
3-Oxohexanoyl-[acp] => (3R)-3-Hydroxyhexanoyl-[acyl-carrier protein]. (3R)-3-Hydroxyhexanoyl-[acyl-carrier protein] + NADP+ <=> 3-Oxohexanoyl-[acp] + NADPH + H+ (R04953, EC 1.1.1.100). Catalysed by 3-oxoacyl-[acyl-carrier protein] reductase: CNX65_07980, CNX65_12195, CNX65_14705, CNX65_15985, CNX65_20595, CNX65_23245, CNX65_28660, CNX65_34470.
Hexanoyl-[acp] + Malonyl-[acyl-carrier protein] => 3-Oxooctanoyl-[acp]. Hexanoyl-[acp] + Malonyl-[acyl-carrier protein] <=> 3-Oxooctanoyl-[acp] + CO2 + Acyl-carrier protein (R04957, EC 2.3.1.179). Catalysed by 3-oxoacyl-[acyl-carrier-protein] synthase II: CNX65_06550.
3-Oxooctanoyl-[acp] => (3R)-3-Hydroxyoctanoyl-[acyl-carrier protein]. (3R)-3-Hydroxyoctanoyl-[acyl-carrier protein] + NADP+ <=> 3-Oxooctanoyl-[acp] + NADPH + H+ (R04536, EC 1.1.1.100). Catalysed by 3-oxoacyl-[acyl-carrier protein] reductase: CNX65_07980, CNX65_12195, CNX65_14705, CNX65_15985, CNX65_20595, CNX65_23245, CNX65_28660, CNX65_34470.
Octanoyl-[acp] + Malonyl-[acyl-carrier protein] => 3-Oxodecanoyl-[acp]. Octanoyl-[acp] + Malonyl-[acyl-carrier protein] <=> 3-Oxodecanoyl-[acp] + CO2 + Acyl-carrier protein (R04960, EC 2.3.1.179). Catalysed by 3-oxoacyl-[acyl-carrier-protein] synthase II: CNX65_06550.
3-Oxodecanoyl-[acp] => (3R)-3-Hydroxydecanoyl-[acyl-carrier protein]. (3R)-3-Hydroxydecanoyl-[acyl-carrier protein] + NADP+ <=> 3-Oxodecanoyl-[acp] + NADPH (R04534, EC 1.1.1.100). Catalysed by 3-oxoacyl-[acyl-carrier protein] reductase: CNX65_07980, CNX65_12195, CNX65_14705, CNX65_15985, CNX65_20595, CNX65_23245, CNX65_28660, CNX65_34470.
Decanoyl-[acp] + Malonyl-[acyl-carrier protein] => 3-Oxododecanoyl-[acp]. Decanoyl-[acp] + Malonyl-[acyl-carrier protein] <=> 3-Oxododecanoyl-[acp] + CO2 + Acyl-carrier protein (R04963, EC 2.3.1.179). Catalysed by 3-oxoacyl-[acyl-carrier-protein] synthase II: CNX65_06550.
3-Oxododecanoyl-[acp] => (3R)-3-Hydroxydodecanoyl-[acyl-carrier protein]. (3R)-3-Hydroxydodecanoyl-[acyl-carrier protein] + NADP+ <=> 3-Oxododecanoyl-[acp] + NADPH + H+ (R04964, EC 1.1.1.100). Catalysed by 3-oxoacyl-[acyl-carrier protein] reductase: CNX65_07980, CNX65_12195, CNX65_14705, CNX65_15985, CNX65_20595, CNX65_23245, CNX65_28660, CNX65_34470.
Dodecanoyl-[acyl-carrier protein] + Malonyl-[acyl-carrier protein] => 3-Oxotetradecanoyl-[acp]. Dodecanoyl-[acyl-carrier protein] + Malonyl-[acyl-carrier protein] <=> 3-Oxotetradecanoyl-[acp] + CO2 + Acyl-carrier protein (R04726, EC 2.3.1.179). Catalysed by 3-oxoacyl-[acyl-carrier-protein] synthase II: CNX65_06550.
3-Oxotetradecanoyl-[acp] => (3R)-3-Hydroxytetradecanoyl-[acyl-carrier protein]. (3R)-3-Hydroxytetradecanoyl-[acyl-carrier protein] + NADP+ <=> 3-Oxotetradecanoyl-[acp] + NADPH + H+ (R04566, EC 1.1.1.100). Catalysed by 3-oxoacyl-[acyl-carrier protein] reductase: CNX65_07980, CNX65_12195, CNX65_14705, CNX65_15985, CNX65_20595, CNX65_23245, CNX65_28660, CNX65_34470.
Tetradecanoyl-[acp] + Malonyl-[acyl-carrier protein] => 3-Oxohexadecanoyl-[acp]. Tetradecanoyl-[acp] + Malonyl-[acyl-carrier protein] <=> 3-Oxohexadecanoyl-[acp] + CO2 + Acyl-carrier protein (R04968, EC 2.3.1.179). Catalysed by 3-oxoacyl-[acyl-carrier-protein] synthase II: CNX65_06550.
3-Oxohexadecanoyl-[acp] => (3R)-3-Hydroxypalmitoyl-[acyl-carrier protein]. (3R)-3-Hydroxypalmitoyl-[acyl-carrier protein] + NADP+ <=> 3-Oxohexadecanoyl-[acp] + NADPH + H+ (R04543, EC 1.1.1.100). Catalysed by 3-oxoacyl-[acyl-carrier protein] reductase: CNX65_07980, CNX65_12195, CNX65_14705, CNX65_15985, CNX65_20595, CNX65_23245, CNX65_28660, CNX65_34470.
Hexadecanoic acid => Palmitoyl-CoA. ATP + Hexadecanoic acid + CoA <=> AMP + Palmitoyl-CoA + Diphosphate (R01280, EC 6.2.1.3). Catalysed by long-chain-fatty-acid---CoA ligase: CNX65_06855, CNX65_22255, CNX65_23205, CNX65_33195.
Hexadecanoyl-[acp] => 3-Oxostearoyl-[acp]. Hexadecanoyl-[acp] + Malonyl-[acyl-carrier protein] <=> 3-Oxostearoyl-[acp] + Acyl-carrier protein + CO2 (R07762, EC 2.3.1.179). Catalysed by 3-oxoacyl-[acyl-carrier-protein] synthase II: CNX65_06550.
3-Oxostearoyl-[acp] => (3R)-3-Hydroxyoctadecanoyl-[acyl-carrier protein]. 3-Oxostearoyl-[acp] + NADPH + H+ <=> (3R)-3-Hydroxyoctadecanoyl-[acyl-carrier protein] + NADP+ (R07763, EC 1.1.1.100). Catalysed by 3-oxoacyl-[acyl-carrier protein] reductase: CNX65_07980, CNX65_12195, CNX65_14705, CNX65_15985, CNX65_20595, CNX65_23245, CNX65_28660, CNX65_34470.
Links Stearoyl-CoA and Oleoyl-CoA. Stearoyl-CoA + 2 Ferrocytochrome b5 + Oxygen + 2 H+ <=> Oleoyl-CoA + 2 Ferricytochrome b5 + 2 H2O (R02222, EC 1.14.19.1). Catalysed by stearoyl-CoA desaturase (Delta-9 desaturase): CNX65_03280, CNX65_22995.

## Modules complete in this genome
beta-Oxidation, acyl-CoA synthesis (M00086)
beta-Oxidation (M00087)

## Related pathways
Citrate cycle (TCA cycle)
